Folate metabolism in Staphylococcus aureus M0237
Subsystem of AGORA2 Staphylococcus aureus M0237, a genome-scale metabolic model of Staphylococcus aureus M0237, version 2.01. It holds 24 reactions and 18 genes.

reaction | equation | compartment | EC | gene rule | PMID
4-amino-4-deoxychorismate synthase | chorismate + L-glutamine => 4-amino-4-deoxychorismate + L-glutamate | cytosol | 2.6.1.85 | 1157017.3.702_21.peg or 1157017.3.703_22.peg | -
4-aminobenzoate synthase | 4-amino-4-deoxychorismate => 4-Aminobenzoate + proton + Pyruvate | cytosol | 4.1.3.38 | 1157017.3.703_22.peg or 1157017.3.704.peg | -
dihydropteroate synthase | 2-Amino-4-hydroxy-6-hydroxymethyl-7,8-dihydropteridine + 4-Aminobenzoate => Dihydropteroate + Water | cytosol | 2.5.1.15 | SY5_RS06625 | -
dihydrofolate synthase | ATP + Dihydropteroate + L-glutamate => ADP + 7,8-Dihydrofolate + proton + hydrogenphosphate | cytosol | 6.3.2.12 | 1157017.3.1721_11_19.peg | -
dihydrofolate reductase | 7,8-Dihydrofolate + Nicotinamide adenine dinucleotide phosphate <=> Folate + Nicotinamide adenine dinucleotide phosphate - reduced | cytosol | 1.5.1.3 | SY5_RS11520 | -
Dihydrofolate Reductase | 7,8-Dihydrofolate + proton + Nicotinamide adenine dinucleotide phosphate - reduced <=> Nicotinamide adenine dinucleotide phosphate + 5,6,7,8-Tetrahydrofolate | cytosol | 1.5.1.3 | 1157017.3.1486_12.peg | -
TetrahydrofolateL-glutamate gamma-ligase (ADP-forming) | ATP + L-glutamate + 5,6,7,8-Tetrahydrofolate => ADP + proton + hydrogenphosphate + Tetrahydrofolyl-[Glu](2) | cytosol | 6.3.2.17 | 1157017.3.1721_11_19.peg | -
Formate-Tetrahydrofolate Ligase | ATP + Formate + 5,6,7,8-Tetrahydrofolate => 10-Formyltetrahydrofolate + ADP + hydrogenphosphate | cytosol | 6.3.2.17 | SY5_RS12985 | -
Folylpolyglutamate Synthetase (10Fthf) | 10-Formyltetrahydrofolate + ATP + 4 L-glutamate => 10-formyltetrahydrofolate-[Glu](5) + ADP + 3 Water + proton + hydrogenphosphate | cytosol | 6.3.2.17 | SY5_RS12650 and SY5_RS12650 | -
Methenyltetrahydrofolate Cyclohydrolase | Water + 5,10-Methenyltetrahydrofolate <=> 10-Formyltetrahydrofolate + proton | cytosol | 3.5.4.9 | SY5_RS12985 or (SY5_RS09395 and SY5_RS09395) | -
dihydropteroate synthase | 2-Amino-4-hydroxy-6-hydroxymethyl-7,8-dihydropteridine diphosphate + 4-Aminobenzoate => Dihydropteroate + Diphosphate | cytosol | 2.5.1.15 | 1157017.3.504.peg | -
alkaline phosphatase (Dihydroneopterin) | 7,8-dihydroneopterin 3-triphosphate(4-) + 3 Water => Dihydroneopterin + 2 proton + 3 hydrogenphosphate | cytosol | 3.1.3.1 | SY5_RS17245 | -
dihydroneopterin aldolase | Dihydroneopterin => 2-Amino-4-hydroxy-6-hydroxymethyl-7,8-dihydropteridine + glycolaldehyde | cytosol | 4.1.2.25 | 1157017.3.505_7.peg | -
2-amino-4-hydroxy-6-hydroxymethyldihydropteridine diphosphokinase | 2-Amino-4-hydroxy-6-hydroxymethyl-7,8-dihydropteridine + ATP => 2-Amino-4-hydroxy-6-hydroxymethyl-7,8-dihydropteridine diphosphate + AMP + proton | cytosol | 2.7.6.3 | 1157017.3.506.peg | -
Meso-diaminopimelate D-dehydrogenase | meso-2,6-Diaminoheptanedioate + Water + Nicotinamide adenine dinucleotide phosphate <=> proton + L-2-Amino-6-oxopimelate + Nicotinamide adenine dinucleotide phosphate - reduced + Ammonium | cytosol | 1.4.1.16 | 1157017.3.1461.peg | -
Dihydroneopterin triphosphate pyrophosphatase | 7,8-dihydroneopterin 3-triphosphate(4-) + Water => Dihydroneopterin monophosphate + proton + Diphosphate | cytosol | 3.6.1.- | - | -
Dihydroneopterin monophosphate dephosphorylase | Dihydroneopterin monophosphate + Water => Dihydroneopterin + hydrogenphosphate | cytosol | 3.6.1.- | - | -
5-Formethyltetrahydrofolate Cyclo-Ligase | 5-formyltetrahydrofolate(2-) + ATP => ADP + 5,10-Methenyltetrahydrofolate + hydrogenphosphate | cytosol | 6.3.3.2 | SY5_RS12110 | -
Methylenetetrahydrofolate Dehydrogenase (NADP) | 5,10-Methylenetetrahydrofolate + Nicotinamide adenine dinucleotide phosphate <=> 5,10-Methenyltetrahydrofolate + Nicotinamide adenine dinucleotide phosphate - reduced | cytosol | 1.5.1.5 | SY5_RS09395 and SY5_RS09395 | -
methylenetetrahydrofolate reductase NADPH2 | 5-Methyltetrahydrofolate + Nicotinamide adenine dinucleotide phosphate <=> 2 proton + 5,10-Methylenetetrahydrofolate + Nicotinamide adenine dinucleotide phosphate - reduced | cytosol | 1.5.1.20 | SY5_RS05970 | -
GTP 7, 8-8, 9-Dihydrolase | GTP + Water => Formamidopyrimidine nucleoside triphosphate | cytosol | 3.5.4.16 | SY5_RS06950 | -
Formamidopyrimidine Nucleoside Triphosphate 7, 8-8, 9-Dihydrolase | Formamidopyrimidine nucleoside triphosphate + Water => 2,5-Diaminopyrimidine nucleoside triphosphate + Formate + proton | cytosol | 3.5.4.16 | SY5_RS06950 | -
GTP 7, 8-8, 9-Dihydrolase | 2,5-Diaminopyrimidine nucleoside triphosphate => 2,5-Diamino-6-(5-triphosphoryl-3,4-trihydroxy-2-oxopentyl)- amino-4-oxopyrimidine | cytosol | 3.5.4.16 | SY5_RS06950 | -
2-Amino-4-Hydroxy-6- (Erythro-1, 2, 3-Trihydroxypropyl) Dihydropteridine Triphosphate 7, 8-8, 9-Dihydrolase | 7,8-dihydroneopterin 3-triphosphate(4-) + Water => 2,5-Diamino-6-(5-triphosphoryl-3,4-trihydroxy-2-oxopentyl)- amino-4-oxopyrimidine | cytosol | 3.5.4.16 | SY5_RS06950 | -